One subsystem of bin2.fa_assembly.RAST.mdl (vicru93/Community-scale-metabolic-modelling-in-AD), a genome-scale metabolic model of an organism or community that the file does not name: 4 reactions and 12 genes.
The model file names no subsystems; reactions are grouped by the subsystem or pathway that their identifiers have in BiGG, VMH, KEGG or MetaCyc, so a group may be only a fragment of its pathway.

1. glycerol:NAD+ 2-oxidoreductase, EC 1.1.1.6
   NAD + Glycerol ⇌ NADH + H+ + Glycerone  (cytosol)
   Genes: bin2.fa_assembly.RAST.CDS.1585_mRNA and bin2.fa_assembly.RAST.CDS.2151 and bin2.fa_assembly.RAST.CDS.1585 and bin2.fa_assembly.RAST.CDS.2151_mRNA

2. ATP:glycerol 3-phosphotransferase, EC 2.7.1.30
   ATP + Glycerol → ADP + H+ + Glycerol-3-phosphate  (cytosol)
   Genes: bin2.fa_assembly.RAST.CDS.1381 and bin2.fa_assembly.RAST.CDS.1381_mRNA

3. Glycerol:NAD+ oxidoreductase, EC 1.1.1.72, 1.1.1.-, 1.1.1.21, 1.1.1.1
   NAD + Glycerol ⇌ NADH + H+ + D-Glyceraldehyde  (cytosol)
   Genes: bin2.fa_assembly.RAST.CDS.1854 and bin2.fa_assembly.RAST.CDS.1579 and bin2.fa_assembly.RAST.CDS.1854_mRNA and bin2.fa_assembly.RAST.CDS.1579_mRNA

4. D-Glyceraldehyde:NAD+ oxidoreductase, EC 1.2.1.3
   H2O + NAD + D-Glyceraldehyde → NADH + 2 H+ + Glycerate  (cytosol)
   Genes: bin2.fa_assembly.RAST.CDS.1578_mRNA and bin2.fa_assembly.RAST.CDS.1578

Genes: bin2.fa_assembly.RAST.CDS.1585_mRNA, bin2.fa_assembly.RAST.CDS.2151, bin2.fa_assembly.RAST.CDS.1585, bin2.fa_assembly.RAST.CDS.2151_mRNA, bin2.fa_assembly.RAST.CDS.1381, bin2.fa_assembly.RAST.CDS.1381_mRNA, bin2.fa_assembly.RAST.CDS.1854, bin2.fa_assembly.RAST.CDS.1579, bin2.fa_assembly.RAST.CDS.1854_mRNA, bin2.fa_assembly.RAST.CDS.1579_mRNA, bin2.fa_assembly.RAST.CDS.1578_mRNA, bin2.fa_assembly.RAST.CDS.1578

Subsystem: Glycerolipid metabolism